A KEGG organism pathway
Organism: Chlamydia trachomatis L2/434/Bu(f) (Prokaryotes > Bacteria > Chlamydiota > Chlamydia)
The steps and any description are KEGG's general ones. This genome's genes are matched to them by orthology.

[Interactions and regulation (reference wiring, genes placed by orthology)]
* beta-Lactam antibiotics inhibits CTLFINAL_02740 [ftsI].
* beta-Lactam antibiotics indirectly activates CTLFINAL_02370 [oppA] group (CTLFINAL_02370 [oppA], CTLFINAL_02375 [oppB], CTLFINAL_02380 [oppC], CTLFINAL_02390 [oppD], CTLFINAL_02385 [oppF]).

[Genes]
* CTLFINAL_02370: peptide ABC transporter substrate-binding protein [K15580]
* CTLFINAL_02375: peptide permease [K15581]
* CTLFINAL_02380: peptide permease [K15582]
* CTLFINAL_02390: peptide ABC transporter ATP-binding protein [K15583]
* CTLFINAL_02385: peptide ABC transporter ATP-binding protein [K10823]
* CTLFINAL_02740: penicillin-binding protein [K03587; EC 3.4.16.4]

This pathway is beta-Lactam resistance - Chlamydia trachomatis L2/434/Bu(f).
KEGG pathway ctlf01501
Class: Human Diseases > Drug resistance: antimicrobial

The beta-lactam antibiotics are the most widely used group of antibiotics, which exert their effect by interfering with the structural crosslinking of peptidoglycans in bacterial cell walls. Over the past decades, a rapid increase in the number of beta-lactam-resistant clinical isolates is observed. Bacterial resistance to beta-lactam antibiotics can be achieved by any of the following strategies: producing inactivating enzymes called beta-lactamases, altering the beta-lactam targets of penicillin-binding proteins (PBPs), reducing transport of beta-lactams into the periplasmic space via changes in porins, and using the mechanisms for exclusion of beta-lactams by way of efflux pumps. Resistance may result from intrinsic properties of organisms, through gene mutations, and through plasmid- and transposon-specified genes.
